PJ (cumbof/muODE): S-adenosyl-L-methionine salvage I
Organism: an organism or community that the file does not name
4 reactions and 2 genes.

- Homocysteine + 5-Methyltetrahydropteroyltri-L-glutamate → L-Methionine + Tetrahydropteroyltri-L-glutamate in the cytosol. 5-Methyltetrahydropteroyltri-L-glutamate:L-homocysteine S-methyltransferase (EC 2.1.1.14), no gene assigned.
- H2O + ATP + L-Methionine → PPi + Phosphate + H+ + S-Adenosyl-L-methionine in the cytosol. ATP:L-methionine S-adenosyltransferase (EC 2.5.1.6), encoded by CP102285_1_2647.
- 5-Methyltetrahydropteroyltri-L-glutamate + Selenohomocysteine ⇌ Tetrahydropteroyltri-L-glutamate + Selenomethionine in the cytosol. 5-methyltetrahydropteroyltri-L-glutamate:L-selenohomocysteine Se-methyltransferase (EC 2.1.1.13), encoded by CP102285_1_2115.
- H2O + ATP + Selenomethionine → PPi + Phosphate + H+ + Se-Adenosylselenomethionine in the cytosol. ATP:L-selenomethione S-adenosyltransferase (EC 2.5.1.6), encoded by CP102285_1_2647.

Genes: CP102285_1_2647, CP102285_1_2115